KBase model GCF_000178835.2: Peptidoglycan biosynthesis
Organism: Cellulosilyticum lentocellum DSM 5427
7 reactions and 5 genes.
The model file names no subsystems; reactions are grouped by the subsystem or pathway that their identifiers have in BiGG, VMH, KEGG or MetaCyc, so a group may be only a fragment of its pathway.

reaction | equation | compartment | EC | gene rule | PMID
Undecaprenyl-diphosphate phosphohydrolase | H2O + Bactoprenyl diphosphate → Phosphate + 2 H+ + Undecaprenylphosphate | cytosol | 3.6.1.27 | CLOLE_RS16635 and CLOLE_RS14810 | -
UDPMurAc(oyl-L-Ala-D-gamma-Glu-L-Lys-D-Ala-D-Ala):undecaprenyl-phosphate phospho-N-acetylmuramoyl-pentapeptide-transferase | Undecaprenylphosphate + UDPMurAc(oyl-L-Ala-D-gamma-Glu-L-Lys-D-Ala-D-Ala) ⇌ UMP + MurAc(oyl-L-Ala-D-gamma-Glu-L-Lys-D-Ala-D-Ala)-diphospho- undecaprenol | cytosol | 2.7.8.13 | CLOLE_RS11740 | -
UDP-N-acetylmuramoyl-L-alanyl-gamma-D-glutamyl-meso-2,6-diaminopimeloyl-D-alanyl-D-alanine:undecaprenyl-phosphate phospho-N-acetylmuramoyl-pentapeptide-transferase | Undecaprenylphosphate + UDP-N-acetylmuramoyl-L-alanyl-D-glutamyl-6-carboxy-L-lysyl-D-alanyl- D-alanine ⇌ UMP + Undecaprenyl-diphospho-N-acetylmuramoyl-L-alanyl-D-glutamyl-meso-2-6-diaminopimeloyl-D-alanyl-D-alanine | cytosol | 2.7.8.13 | CLOLE_RS11740 | -
UDP-N-acetyl-D-glucosamine:undecaprenyl-diphospho-N-acetylmuramoyl-L-alanyl-gamma-D-glutamyl-meso-2,6-diaminopimeloyl-D-alanyl-D-alanine 4-beta-N-acetylglucosaminlytransferase | UDP-N-acetylglucosamine + Undecaprenyl-diphospho-N-acetylmuramoyl-L-alanyl-D-glutamyl-meso-2-6-diaminopimeloyl-D-alanyl-D-alanine ⇌ UDP + Undecaprenyl-diphospho-N-acetylmuramoyl--N-acetylglucosamine-L-ala-D-glu-meso-2-6-diaminopimeloyl-D-ala-D-ala | cytosol | 2.4.1.227 | CLOLE_RS05380 | -
Undecaprenyl-diphospho-N-acetylmuramoyl-(N-acetylglucosamine)- | ATP + NH3 + Undecaprenyl-diphospho-N-acetylmuramoyl--N-acetylglucosamine-L-ala-D-glu-meso-2-6-diaminopimeloyl-D-ala-D-ala → ADP + Phosphate + H+ + Undecaprenyl-diphospho-N-acetylmuramoyl-(N-acetylglucosamine)-L-alanyl-D-glutaminyl-meso-2,6-diaminopimeloyl-D-alanyl-D-alanine | cytosol | 6.3.1.2 | CLOLE_RS21285 | -
UDP-N-acetyl-D-glucosamine:N-acetyl-alpha-D-muramyl(oyl-L-Ala-gamma-D-Glu-L-Lys-D-Ala-D-Ala)-diphosphoundecaprenol 4-beta-N-acetylglucosaminlytransferase | UDP-N-acetylglucosamine + MurAc(oyl-L-Ala-D-gamma-Glu-L-Lys-D-Ala-D-Ala)-diphospho- undecaprenol ⇌ UDP + Undecaprenyl-diphospho-N-acetylmuramoyl-(N-acetylglucosamine)-L-alanyl-gamma-D-glutamyl-L-lysyl-D-alanyl-D-alanine | cytosol | 2.4.1.227 | CLOLE_RS05380 | -
Undecaprenyl-diphospho-N-acetylmuramoyl-(N-acetylglucosamine)-L-alanyl-gamma-D-glutamyl-L-lysyl-D-alanyl-D-alanine:ammonia ligase (ADP-forming) | ATP + NH3 + Undecaprenyl-diphospho-N-acetylmuramoyl-(N-acetylglucosamine)-L-alanyl-gamma-D-glutamyl-L-lysyl-D-alanyl-D-alanine → ADP + Phosphate + H+ + Undecaprenyl-diphospho-N-acetylmuramoyl-(N-acetylglucosamine)-L-alanyl-D-isoglutaminyl-L-lysyl-D-alanyl-D-alanine | cytosol | 6.3.5.- | CLOLE_RS21285 | -

Genes: CLOLE_RS05380, CLOLE_RS11740, CLOLE_RS21285, CLOLE_RS16635, CLOLE_RS14810